Cardiolipin Biosynthesis CL(13:0/15:0/21:0/i-22:0) (SMP0226002)

Organism: Homo sapiens
Category: Metabolite Pathway / Metabolic

Summary:
Cardiolipin (CL) is an important component of the inner mitochondrial membrane where it constitutes about 20% of the total lipid composition. It is essential for the optimal function of numerous enzymes that are involved in mitochondrial energy metabolism (Wikipedia). Cardiolipin biosynthesis occurs mainly in the mitochondria, but there also exists an alternative synthesis route for CDP-diacylglycerol that takes place in the endoplasmic reticulum. This second route may supplement this pathway. All membrane-localized enzymes are coloured dark green in the image. First, dihydroxyacetone phosphate (or glycerone phosphate) from glycolysis is used by the cytosolic enzyme glycerol-3-phosphate dehydrogenase [NAD(+)] to synthesize sn-glycerol 3-phosphate. Second, the mitochondrial outer membrane enzyme glycerol-3-phosphate acyltransferase esterifies an acyl-group to the sn-1 position of sn-glycerol 3-phosphate to form 1-acyl-sn-glycerol 3-phosphate (lysophosphatidic acid or LPA). Third, the enzyme 1-acyl-sn-glycerol-3-phosphate acyltransferase converts LPA into phosphatidic acid (PA or 1,2-diacyl-sn-glycerol 3-phosphate) by esterifying an acyl-group to the sn-2 position of the glycerol backbone. PA is then transferred to the inner mitochondrial membrane to continue cardiolipin synthesis. Fourth, magnesium-dependent phosphatidate cytidylyltransferase catalyzes the conversion of PA into CDP-diacylglycerol. Fifth, CDP-diacylglycerol--glycerol-3-phosphate 3-phosphatidyltransferase synthesizes phosphatidylglycerophosphate (PGP). Sixth, phosphatidylglycerophosphatase and protein-tyrosine phosphatase dephosphorylates PGP to form phosphatidylglycerol (PG). Last, cardiolipin synthase catalyzes the synthesis of cardiolipin by transferring a phosphatidyl group from a second CDP-diacylglycerol to PG. It requires a divalent metal cation cofactor.

References:
PMID 16678169, PMID 21173190, PMID 22409430, PMID 16460752, PMID 24549054, PMID 7772607, PMID 14702039, PMID 17974005